Pathway: Ubiquinone and other terpenoid-quinone biosynthesis - Acidithiobacillus ferrooxidans ATCC 23270
KEGG pathway afr00130
Organism: Acidithiobacillus ferrooxidans ATCC 23270 (Prokaryotes > Bacteria > other Pseudomonadota > Acidithiobacillus)
Derived from the reference map by orthology, which does not show that the pathway is active here.
Class: Metabolism > Metabolism of cofactors and vitamins

[Ubiquinone biosynthesis, prokaryotes, chorismate (+ polyprenyl-PP) => ubiquinol (module M00117, complete in this genome)]
(1) Chorismate <=> 4-Hydroxybenzoate. 4-Hydroxybenzoate + Pyruvate <=> Chorismate (R01302, EC 4.1.3.40). Catalysed by chorismate lyase: AFE_0593; chorismate lyase / 3-hydroxybenzoate synthase: AFE_0789.
(2) 4-Hydroxybenzoate + all-trans-Polyprenyl diphosphate => 4-Hydroxy-3-polyprenylbenzoate. all-trans-Polyprenyl diphosphate + 4-Hydroxybenzoate <=> 4-Hydroxy-3-polyprenylbenzoate + Diphosphate (R05000, EC 2.5.1.39). Catalysed by 4-hydroxybenzoate polyprenyltransferase: ubiA (AFE_0592).
(3) 4-Hydroxy-3-polyprenylbenzoate => 2-Polyprenylphenol. 2-Polyprenylphenol + CO2 <=> 4-Hydroxy-3-polyprenylbenzoate (R04985, EC 4.1.1.98). Catalysed by 4-hydroxy-3-polyprenylbenzoate decarboxylase: ubiD (AFE_2383); flavin prenyltransferase: AFE_0647.
(4) 2-Polyprenylphenol => 2-Polyprenyl-6-hydroxyphenol. 2-Polyprenylphenol + NADPH + H+ + Oxygen <=> 2-Polyprenyl-6-hydroxyphenol + NADP+ + H2O (R08768, EC 1.14.13.240). Catalysed by 2-polyprenylphenol 6-hydroxylase: ubiH-1 (AFE_2389).
(5) 2-Polyprenyl-6-hydroxyphenol => 2-Polyprenyl-6-methoxyphenol. 2-Polyprenyl-6-hydroxyphenol + S-Adenosyl-L-methionine <=> 2-Polyprenyl-6-methoxyphenol + S-Adenosyl-L-homocysteine (R08769, EC 2.1.1.222). Catalysed by 2-polyprenyl-6-hydroxyphenyl methylase / 3-demethylubiquinone-9 3-methyltransferase: ubiG (AFE_1825).
(6) 2-Polyprenyl-6-methoxyphenol => 2-Methoxy-6-all-trans-polyprenyl-1,4-benzoquinol. 2-Polyprenyl-6-methoxyphenol + Oxygen <=> 2-Methoxy-6-all-trans-polyprenyl-1,4-benzoquinol + H2O (R12658, EC 1.14.13.-). Catalysed by 2-octaprenyl-6-methoxyphenol hydroxylase: ubiH-2 (AFE_2388).
(7) 2-Methoxy-6-all-trans-polyprenyl-1,4-benzoquinol => 5-Methoxy-2-methyl-3-(all-trans-polyprenyl)benzene-1,4-diol. S-Adenosyl-L-methionine + 2-Methoxy-6-all-trans-polyprenyl-1,4-benzoquinol <=> S-Adenosyl-L-homocysteine + 5-Methoxy-2-methyl-3-(all-trans-polyprenyl)benzene-1,4-diol (R09737, EC 2.1.1.201). Catalysed by demethylmenaquinone methyltransferase / 2-methoxy-6-polyprenyl-1,4-benzoquinol methylase: ubiE (AFE_0289).
(8) 5-Methoxy-2-methyl-3-(all-trans-polyprenyl)benzene-1,4-diol => 3-Demethylubiquinol. 5-Methoxy-2-methyl-3-(all-trans-polyprenyl)benzene-1,4-diol + Reduced acceptor + Oxygen <=> 3-Demethylubiquinol + Acceptor + H2O (R12067, EC 1.14.99.60). Catalysed by 3-demethoxyubiquinol 3-hydroxylase: AFE_3239.
(9) 3-Demethylubiquinol => Ubiquinol. S-Adenosyl-L-methionine + 3-Demethylubiquinol <=> S-Adenosyl-L-homocysteine + Ubiquinol (R12657, EC 2.1.1.64). Catalysed by 2-polyprenyl-6-hydroxyphenyl methylase / 3-demethylubiquinone-9 3-methyltransferase: ubiG.

[Ubiquinone biosynthesis, O2-independent, prokaryotes, chorismate (+ polyprenyl-PP) => ubiquinol (module M00989, complete in this genome)]
(1) Chorismate <=> 4-Hydroxybenzoate. Reaction R01302 (AFE_0593, AFE_0789), as in step 1 of module M00117.
(2) 4-Hydroxybenzoate + all-trans-Polyprenyl diphosphate => 4-Hydroxy-3-polyprenylbenzoate. Reaction R05000 (ubiA), as in step 2 of module M00117.
(3) 4-Hydroxy-3-polyprenylbenzoate => 2-Polyprenylphenol. Reaction R04985 (ubiD, AFE_0647), as in step 3 of module M00117.
(4) 2-Polyprenylphenol => 2-Polyprenyl-6-hydroxyphenol. 2-Polyprenylphenol + Prephenate + Acceptor <=> 2-Polyprenyl-6-hydroxyphenol + Phenylpyruvate + CO2 + Reduced acceptor (R13439, EC 1.97.1.15). Catalysed by 2-(all-trans-polyprenyl)phenol 6-hydroxylase (prephenate) UbiU: AFE_2723; 2-(all-trans-polyprenyl)phenol 6-hydroxylase (prephenate) UbiV: yhbV (AFE_2722).
(5) 2-Polyprenyl-6-hydroxyphenol => 2-Polyprenyl-6-methoxyphenol. Reaction R08769 (ubiG), as in step 5 of module M00117.
(6) 2-Polyprenyl-6-methoxyphenol => 2-Methoxy-6-all-trans-polyprenyl-1,4-benzoquinol. 2-Polyprenyl-6-methoxyphenol + Prephenate + Acceptor <=> 2-Methoxy-6-all-trans-polyprenyl-1,4-benzoquinol + Phenylpyruvate + CO2 + Reduced acceptor (R13440, EC 1.97.1.15). Catalysed by 2-(all-trans-polyprenyl)phenol 6-hydroxylase (prephenate) UbiU: AFE_2723; 2-(all-trans-polyprenyl)phenol 6-hydroxylase (prephenate) UbiV: yhbV.
(7) 2-Methoxy-6-all-trans-polyprenyl-1,4-benzoquinol => 5-Methoxy-2-methyl-3-(all-trans-polyprenyl)benzene-1,4-diol. Reaction R09737 (ubiE), as in step 7 of module M00117.
(8) 5-Methoxy-2-methyl-3-(all-trans-polyprenyl)benzene-1,4-diol => 3-Demethylubiquinol. 5-Methoxy-2-methyl-3-(all-trans-polyprenyl)benzene-1,4-diol + Prephenate + Acceptor <=> 3-Demethylubiquinol + Phenylpyruvate + CO2 + Reduced acceptor (R13441, EC 1.97.1.15). Catalysed by 2-(all-trans-polyprenyl)phenol 6-hydroxylase (prephenate) UbiU: AFE_2723; 2-(all-trans-polyprenyl)phenol 6-hydroxylase (prephenate) UbiV: yhbV.
(9) 3-Demethylubiquinol => Ubiquinol. Reaction R12657 (ubiG), as in step 9 of module M00117.

[Further reactions]
- Demethylmenaquinol => Menaquinol. Demethylmenaquinol + S-Adenosyl-L-methionine <=> Menaquinol + S-Adenosyl-L-homocysteine (R09736, EC 2.1.1.163). Catalysed by demethylmenaquinone methyltransferase / 2-methoxy-6-polyprenyl-1,4-benzoquinol methylase: ubiE.
- Phylloquinone => Phylloquinol. Phylloquinone + NADH + H+ <=> Phylloquinol + NAD+ (R03816, EC 1.6.5.2). Catalysed by NAD(P)H dehydrogenase (quinone): wrbA (AFE_0460), AFE_3223.
- Links 2-Polyprenyl-3-methyl-6-methoxy-1,4-benzoquinone and 2-Polyprenyl-3-methyl-5-hydroxy-6-methoxy-1,4-benzoquinone. 2-Polyprenyl-3-methyl-6-methoxy-1,4-benzoquinone + Reduced acceptor + Oxygen <=> 2-Polyprenyl-3-methyl-5-hydroxy-6-methoxy-1,4-benzoquinone + Acceptor + H2O (R08775, EC 1.14.13.-). Catalysed by 3-demethoxyubiquinol 3-hydroxylase: AFE_3239.
- Menaquinone => Menaquinol. Menaquinone + H+ + NADH <=> Menaquinol + NAD+ (R02964, EC 1.6.5.2). Catalysed by NAD(P)H dehydrogenase (quinone): wrbA, AFE_3223.
- 2-Polyprenyl-6-methoxyphenol + Oxygen <=> 2-Polyprenyl-6-methoxy-1,4-benzoquinone + H2O (R08773, EC 1.14.13.-). Catalysed by 2-octaprenyl-6-methoxyphenol hydroxylase: ubiH-2.
- 2-Polyprenyl-6-methoxy-1,4-benzoquinone + S-Adenosyl-L-methionine <=> 2-Polyprenyl-3-methyl-6-methoxy-1,4-benzoquinone + S-Adenosyl-L-homocysteine (R08774). Catalysed by demethylmenaquinone methyltransferase / 2-methoxy-6-polyprenyl-1,4-benzoquinol methylase: ubiE.

[Other genes on the map]
- AFE_2724: conserved hypothetical protein [K24843]

[Modules complete in this genome]
- Ubiquinone biosynthesis, prokaryotes, chorismate (+ polyprenyl-PP) => ubiquinol (M00117)
- Ubiquinone biosynthesis, O2-independent, prokaryotes, chorismate (+ polyprenyl-PP) => ubiquinol (M00989)
